Cardiolipin Biosynthesis CL(i-13:0/i-19:0/i-13:0/a-21:0) (SMP0059309, PW060248)

Organism: Homo sapiens
Category: Disease

Description:
Cardiolipin (CL) is an important component of the inner mitochondrial membrane where it constitutes about 20% of the total lipid composition. It is essential for the optimal function of numerous enzymes that are involved in mitochondrial energy metabolism. (Wikipedia) Cardiolipin biosynthesis occurs mainly in the mitochondria, but there also exists an alternative synthesis route for CDP-diacylglycerol that takes place in the endoplasmic reticulum. This second route may supplement this pathway. All membrane-localized enzymes are coloured dark green in the image. First, dihydroxyacetone phosphate (or glycerone phosphate) from glycolysis is used by the cytosolic enzyme glycerol-3-phosphate dehydrogenase [NAD(+)] to synthesize sn-glycerol 3-phosphate. Second, the mitochondrial outer membrane enzyme glycerol-3-phosphate acyltransferase esterifies an acyl-group to the sn-1 position of sn-glycerol 3-phosphate to form 1-acyl-sn-glycerol 3-phosphate (lysophosphatidic acid or LPA). Third, the enzyme 1-acyl-sn-glycerol-3-phosphate acyltransferase converts LPA into phosphatidic acid (PA or 1,2-diacyl-sn-glycerol 3-phosphate) by esterifying an acyl-group to the sn-2 position of the glycerol backbone. PA is then transferred to the inner mitochondrial membrane to continue cardiolipin synthesis. Fourth, magnesium-dependent phosphatidate cytidylyltransferase catalyzes the conversion of PA into CDP-diacylglycerol. Fifth, CDP-diacylglycerol--glycerol-3-phosphate 3-phosphatidyltransferase synthesizes phosphatidylglycerophosphate (PGP). Sixth, phosphatidylglycerophosphatase and protein-tyrosine phosphatase dephosphorylates PGP to form phosphatidylglycerol (PG). Last, cardiolipin synthase catalyzes the synthesis of cardiolipin by transferring a phosphatidyl group from a second CDP-diacylglycerol to PG. It requires a divalent metal cation cofactor. Newly synthesized cardiolipins undergo remodeling, a process carried out by the enzyme tafazzin. A mutated tafazzin gene disrupts this post-synthetic remodeling and causes Barth syndrome (BTHS), an X-linked human disease (PMID: 16973164). BTHS patients seem to lack acyl specificity and consequently, many potential cardiolipin species can exist (PMID: 16226238).

Proteins:
Phosphatidate cytidylyltransferase 2 (CDS2, O95674); Cardiolipin synthase (CRLS1, Q9UJA2); CDP-diacylglycerol--glycerol-3-phosphate 3-phosphatidyltransferase, mitochondrial (PGS1, Q32NB8); Glycerol-3-phosphate acyltransferase 1, mitochondrial (GPAM, Q9HCL2); Glycerol-3-phosphate dehydrogenase [NAD(+)], cytoplasmic (GPD1, P21695); Phosphatidylglycerophosphatase and protein-tyrosine phosphatase 1 (PTPMT1, Q8WUK0); 1-acyl-sn-glycerol-3-phosphate acyltransferase epsilon (AGPAT5, Q9NUQ2)

Metabolites:
CDP-DG(i-13:0/a-21:0); CDP-DG(i-13:0/i-19:0); CL(i-13:0/i-19:0/i-13:0/a-21:0); Coenzyme A; Cytidine monophosphate; Cytidine triphosphate; Dihydroxyacetone phosphate; Glycerol 3-phosphate; Hydrogen Ion; Isononadecanoyl-CoA; Isotridecanoyl-CoA; LPA(i-13:0/0:0); NAD; NADH; PA(i-13:0/i-19:0); PG(i-13:0/i-19:0); PGP(i-13:0/i-19:0); Phosphate; Pyrophosphate; Water

Reactions:
1. NADH + Dihydroxyacetone phosphate + Hydrogen Ion => NAD + Glycerol 3-phosphate; catalyst: Glycerol-3-phosphate dehydrogenase [NAD(+)], cytoplasmic (GPD1)
2. Isotridecanoyl-CoA + Glycerol 3-phosphate => Coenzyme A + LPA(i-13:0/0:0); catalyst: Glycerol-3-phosphate acyltransferase 1, mitochondrial (GPAM)
3. LPA(i-13:0/0:0) + Isononadecanoyl-CoA => Coenzyme A + PA(i-13:0/i-19:0); catalyst: 1-acyl-sn-glycerol-3-phosphate acyltransferase epsilon (AGPAT5)
4. Cytidine triphosphate + PA(i-13:0/i-19:0) => CDP-DG(i-13:0/i-19:0) + Pyrophosphate; catalyst: Phosphatidate cytidylyltransferase 2 (CDS2); EC 2.7.7.41
5. CDP-DG(i-13:0/i-19:0) + Glycerol 3-phosphate => PGP(i-13:0/i-19:0) + Cytidine monophosphate; catalyst: CDP-diacylglycerol--glycerol-3-phosphate 3-phosphatidyltransferase, mitochondrial (PGS1); EC 2.7.8.5
6. PGP(i-13:0/i-19:0) + Water => PG(i-13:0/i-19:0) + Phosphate; catalyst: Phosphatidylglycerophosphatase and protein-tyrosine phosphatase 1 (PTPMT1)
7. PG(i-13:0/i-19:0) + CDP-DG(i-13:0/a-21:0) => CL(i-13:0/i-19:0/i-13:0/a-21:0) + Cytidine monophosphate; catalyst: Cardiolipin synthase (CRLS1)

Linked pathways:
Glycolysis via Dihydroxyacetone phosphate

References:
PMID 16678169, PMID 21173190, PMID 22409430, PMID 18238778, PMID 16460752, PMID 24549054, PMID 7772607, PMID 14702039, PMID 17974005